One subsystem of BiGGr 562_34018, a genome-scale metabolic model of Escherichia coli (genome 562.34018): 9 reactions and 14 genes.
The model file names no subsystems; reactions are grouped by the subsystem or pathway that their identifiers have in BiGG, VMH, KEGG or MetaCyc, so a group may be only a fragment of its pathway.

1. methylglyoxal synthase, EC 4.2.3.3
   glycerone phosphate(2-) → methylglyoxal + hydrogenphosphate  (cytosol)
   Genes: NCNIDKKO_02618
   Rhea 17937

2. lactoylglutathione lyase, EC 4.4.1.5
   glutathionate(1-) + methylglyoxal → (R)-S-lactoylglutathionate(1-)  (cytosol)
   Genes: NCNIDKKO_03513
   Rhea 19069

3. hydroxyacylglutathione hydrolase, EC 3.1.2.6
   water + (R)-S-lactoylglutathionate(1-) → glutathionate(1-) + hydron + (R)-lactate  (cytosol)
   Genes: NCNIDKKO_01783
   Rhea 25245

4. aldose reductase (methylglyoxal), EC 1.1.1, 1.1.1.-
   hydron + methylglyoxal + NADPH(4-) → hydroxyacetone + NADP(3-)  (cytosol)
   Genes: NCNIDKKO_00845 or NCNIDKKO_01777 or NCNIDKKO_03660 or NCNIDKKO_00856 or (NCNIDKKO_00846 and NCNIDKKO_01901 and NCNIDKKO_01907 and NCNIDKKO_01778)
   Rhea 27986

5. L-Lactaldehyde:NADP+ 1-oxidoreductase, EC 1.1.1.283, 1.2.1.49
   hydron + methylglyoxal + NADPH(4-) → (S)-lactaldehyde + NADP(3-)  (cytosol)
   Rhea 21748

6. D-Lactaldehyde:NAD+ 1-oxidoreductase, EC 1.1.1.78, 1.1.1.79
   hydron + methylglyoxal + NADH(2-) → (R)-lactaldehyde + NAD(1-)  (cytosol)
   Genes: NCNIDKKO_05624
   Rhea 24528

7. aldose reductase (methylglyoxal) (nadh)
   hydron + methylglyoxal + NADH(2-) → hydroxyacetone + NAD(1-)  (cytosol)
   Genes: NCNIDKKO_03648
   Rhea 35615

8. glyoxalase III, EC 4.2.1.130
   water + methylglyoxal → hydron + (R)-lactate  (cytosol)
   Genes: NCNIDKKO_03873
   Rhea 27754

9. Aminoacetone:oxygen oxidoreductase(deaminating)(flavin-containing), EC 1.4.3.21, 1.4.3.4, 1.4.3.6
   ammonioacetone + water + dioxygen → hydrogen peroxide + methylglyoxal + ammonium  (cytosol)
   Rhea 28186

Subsystem: Methylglyoxal Metabolism